One subsystem of Path2Models BMID000000142602, a genome-scale metabolic model of Pantoea ananatis PA13: 16 reactions and 11 genes.
The model assigns no subsystems; reactions are grouped by the KEGG pathway of their KEGG reaction, so a group may be only a fragment of its pathway. Arrows are two-way because the pipeline did not curate directions.

1. L-Glutamate:ammonia ligase (ADP-forming), EC 6.3.1.2
   H(+) + L-glutamine zwitterion + ADP + phosphate <-> NH4(+) + ATP + L-glutamate  (intracellular)
   Genes: glnA [PAGR_g0100] or glsB [PAGR_p219]

2. L-Glutamate:NADP+ oxidoreductase (transaminating), EC 1.4.1.13
   H(+) + 2-oxoglutarate + L-glutamine zwitterion + NADPH <-> NADP(+) + 2 L-glutamate  (intracellular)
   Genes: PAGR_RS19295 [PAGR_g3759] or PAGR_RS21815 [PAGR_p055] or asnB [PAGR_g1543] or asnB [PAGR_g3016] or asnB [PAGR_g3822]

3. L-glutamate:NAD+ oxidoreductase (transaminating), EC 1.4.1.14
   H(+) + NADH(2-) + 2-oxoglutarate + L-glutamine zwitterion <-> NAD(+) + 2 L-glutamate  (intracellular)
   Genes: PAGR_RS19295 [PAGR_g3759] or PAGR_RS21815 [PAGR_p055] or asnB [PAGR_g1543] or asnB [PAGR_g3016] or asnB [PAGR_g3822]

4. L-glutamate:NAD+ oxidoreductase (deaminating), EC 1.4.1.2, 1.4.1.3, 1.4.1.4
   H2O + NAD(+) + L-glutamate <-> H(+) + NADH(2-) + NH4(+) + 2-oxoglutarate  (intracellular)
   Genes: PAGR_RS21815 [PAGR_p055] or PAGR_RS19295 [PAGR_g3759]

5. L-Glutamate:NADP+ oxidoreductase (deaminating), EC 1.4.1.13, 1.4.1.2, 1.4.1.3, 1.4.1.4
   H2O + NADP(+) + L-glutamate <-> H(+) + NH4(+) + 2-oxoglutarate + NADPH  (intracellular)
   Genes: PAGR_RS21815 [PAGR_p055] or PAGR_RS19295 [PAGR_g3759]

6. NIRBD-RXN.c, EC 1.6.6.-, 1.7.1.4
   5 H(+) + 3 NADH(2-) + nitrite <-> NH4(+) + 2 H2O + 3 NAD(+)  (intracellular)
   Genes: nirB [PAGR_g2445]

7. nitrite:NAD+ oxidoreductase, EC 1.17.3.2, 1.7.1.1, 1.7.1.2
   H(+) + NADH(2-) + nitrate <-> nitrite + H2O + NAD(+)  (intracellular)
   Genes: PAGR_RS12485 [PAGR_g2444]

8. nitrite:acceptor oxidoreductase, EC 1.7.99.4
   nitrite + H2O + an oxidized electron acceptor <-> nitrate + AH2  (intracellular)
   Genes: PAGR_RS12485 [PAGR_g2444]

9. nitrite:ferredoxin oxidoreductase, EC 1.7.7.2
   nitrite + 2 oxidized ferredoxin + H2O <-> 2 reduced ferredoxin + nitrate  (intracellular)
   Genes: PAGR_RS12485 [PAGR_g2444]

10. reduced ferredoxin:dinitrogen oxidoreductase (ATP-hydrolysing), EC 1.18.6.1
   8 H(+) + 8 reduced ferredoxin + 16 H2O + 16 ATP + dinitrogen <-> 2 NH4(+) + 8 oxidized ferredoxin + 16 ADP + 16 phosphate + H2  (intracellular)
   Genes: fldA [PAGR_g3007]

11. Ammonia:ferredoxin oxidoreductase, EC 1.7.7.1
   7 H(+) + nitrite + 6 reduced ferredoxin <-> NH4(+) + 6 oxidized ferredoxin + 2 H2O  (intracellular)
   Genes: nirB [PAGR_g2445]

12. Nitrite reductase (NAD(P)H), EC 1.7.1.4
   5 H(+) + nitrite + 3 NADPH <-> NH4(+) + 2 H2O + 3 NADP(+)  (intracellular)
   Genes: nirB [PAGR_g2445]

13. nitrite:NADP+ oxidoreductase, EC 1.7.1.1, 1.7.1.2, 1.7.1.3
   H(+) + nitrate + NADPH <-> nitrite + H2O + NADP(+)  (intracellular)
   Genes: PAGR_RS12485 [PAGR_g2444]

14. ammonia:ferricytochrome-c oxidoreductase, EC 1.7.2.2
   6 H(+) + nitrite + 6 ferrocytochrome c <-> NH4(+) + 2 H2O + 6 ferricytochrome c  (intracellular)
   Genes: nirB [PAGR_g2445]

15. Reduced flavodoxin:dinitrogen oxidoreductase (ATP-hydrolysing), EC 1.19.6.1
   H2O + ATP + 6 a reduced flavodoxin + dinitrogen <-> 2 NH4(+) + 6 an oxidized flavodoxin + ADP + phosphate  (intracellular)
   Genes: fldA [PAGR_g3007]

16. carbonate hydro-lyase (carbon-dioxide-forming), EC 1.6.5.4, 4.2.1.1
   H(+) + bicarbonate <-> CO(2) + H2O  (intracellular)
   Genes: PAGR_RS03045 [PAGR_g0588] or PAGR_RS14500 [PAGR_g2845] or can [PAGR_g3437]

Genes: PAGR_RS19295, PAGR_RS21815, asnB, glnA, glsB, PAGR_RS12485, nirB, PAGR_RS03045, PAGR_RS14500, can, fldA

Subsystem: Nitrogen metabolism